One subsystem of agita_genomic (mishakula-group/Dechloromonas_agitata_GSM), a genome-scale metabolic model of an organism or community that the file does not name: 17 reactions and 4 genes.

- ATP-c0 + 2'-Deoxy-5-hydroxymethylcytidine-5'-diphosphate <=> ADP-c0 + 2'-Deoxy-5-hydroxymethylcytidine-5'-triphosphate in the cytosol. ATP:2'-deoxy-5-hydroxymethylcytidine-5'-diphosphate phosphotransferase (EC 2.7.4.6), encoded by NZ_KI912532_1_2132336_2132755. KEGG R00139; MetaNetX MNXR106405.
- ATP-c0 + UDP-c0 <=> ADP-c0 + UTP-c0 in the cytosol. ATP:UDP phosphotransferase (EC 2.7.4.6), encoded by NZ_KI912532_1_2132336_2132755. KEGG R00156; MetaNetX MNXR101935.
- H+-c0 + ATP-c0 + UMP-c0 <=> ADP-c0 + UDP-c0 in the cytosol. ATP:UMP phosphotransferase (EC 2.7.4.22, 2.7.4.14, 2.7.4.5), encoded by NZ_KI912532_1_2848238_2847531 or NZ_KI912532_1_3307739_3307098. KEGG R00158; MetaNetX MNXR105118.
- ATP-c0 + GDP-c0 <=> ADP-c0 + GTP-c0 in the cytosol. ATP:GDP phosphotransferase (EC 2.7.4.6), encoded by NZ_KI912532_1_2132336_2132755. KEGG R00330; MetaNetX MNXR96119.
- ATP-c0 + NDP <=> ADP-c0 + NTP in the cytosol. ATP:nucleoside-diphosphate phosphotransferase (EC 2.7.4.6), encoded by NZ_KI912532_1_2132336_2132755. KEGG R00331; MetaNetX MNXR106478.
- ATP-c0 + CDP-c0 <=> ADP-c0 + CTP-c0 in the cytosol. ATP:CDP phosphotransferase (EC 2.7.4.6), encoded by NZ_KI912532_1_2132336_2132755. KEGG R00570; MetaNetX MNXR101936.
- ATP-c0 + IDP-c0 <=> ADP-c0 + ITP-c0 in the cytosol. ATP:IDP phosphotransferase (EC 2.7.4.6), encoded by NZ_KI912532_1_2132336_2132755. KEGG R00722; MetaNetX MNXR101941.
- ATP-c0 + dADP-c0 <=> ADP-c0 + dATP-c0 in the cytosol. ATP:dADP phosphotransferase (EC 2.7.4.6), encoded by NZ_KI912532_1_2132336_2132755. KEGG R01137; MetaNetX MNXR101940.
- H+-c0 + ATP-c0 + dCMP-c0 <=> ADP-c0 + dCDP-c0 in the cytosol. ATP:dCMP phosphotransferase (EC 2.7.4.22, 2.7.4.14, 2.7.4.5), encoded by NZ_KI912532_1_2848238_2847531 or NZ_KI912532_1_3307739_3307098. KEGG R01665; MetaNetX MNXR97053.
- ATP-c0 + dGDP-c0 <=> ADP-c0 + dGTP-c0 in the cytosol. ATP:dGDP phosphotransferase (EC 2.7.4.6), encoded by NZ_KI912532_1_2132336_2132755. KEGG R01857; MetaNetX MNXR96118.
- ATP-c0 + dTDP-c0 <=> ADP-c0 + TTP-c0 in the cytosol. ATP:dTDP phosphotransferase (EC 2.7.4.6), encoded by NZ_KI912532_1_2132336_2132755. KEGG R02093; MetaNetX MNXR101937.
- ATP-c0 + dCDP-c0 <=> ADP-c0 + dCTP-c0 in the cytosol. ATP:dCDP phosphotransferase (EC 2.7.4.6), encoded by NZ_KI912532_1_2132336_2132755. KEGG R02326; MetaNetX MNXR101939.
- ATP-c0 + dUDP-c0 <=> ADP-c0 + dUTP-c0 in the cytosol. ATP:dUDP phosphotransferase (EC 2.7.4.6), encoded by NZ_KI912532_1_2132336_2132755. KEGG R02331; MetaNetX MNXR101938.
- ATP-c0 + dIDP-c0 <=> ADP-c0 + dITP-c0 in the cytosol. ATP:dIDP phosphotransferase (EC 2.7.4.6), encoded by NZ_KI912532_1_2132336_2132755. KEGG R03530; MetaNetX MNXR101934.
- NH3-c0 + ATP-c0 + UTP-c0 => Phosphate-c0 + 2 H+-c0 + ADP-c0 + CTP-c0 in the cytosol. UTP:ammonia ligase (ADP-forming) (EC 6.3.4.2), encoded by NZ_KI912532_1_2790435_2788810. KEGG R00571; MetaNetX MNXR96944.
- H+-c0 + ATP-c0 + CMP-c0 => ADP-c0 + CDP-c0 in the cytosol. ATP:CMP phosphotransferase (EC 2.7.4.22, 2.7.4.14, 2.7.4.5), encoded by NZ_KI912532_1_2848238_2847531 or NZ_KI912532_1_3307739_3307098. KEGG R00512; MetaNetX MNXR97047.
- H2O-c0 + ATP-c0 + L-Glutamine-c0 + UTP-c0 => Phosphate-c0 + 2 H+-c0 + ADP-c0 + L-Glutamate-c0 + CTP-c0 in the cytosol. UTP:L-glutamine amido-ligase (ADP-forming) (EC 6.3.4.2), encoded by NZ_KI912532_1_2790435_2788810. KEGG R00573; MetaNetX MNXR96945.

Genes: NZ_KI912532_1_2132336_2132755, NZ_KI912532_1_2848238_2847531, NZ_KI912532_1_3307739_3307098, NZ_KI912532_1_2790435_2788810

Subsystem: UTP and CTP de novo biosynthesis